# Cardiolipin Biosynthesis CL(13:0/14:0/14:0/i-19:0) (SMP0666014)

Organism: Rattus norvegicus
Category: Metabolite Pathway / Metabolic
Propagated by homology from SMP0225513

## Summary
Cardiolipin (CL) is an important component of the inner mitochondrial membrane where it constitutes about 20% of the total lipid composition. It is essential for the optimal function of numerous enzymes that are involved in mitochondrial energy metabolism (Wikipedia). Cardiolipin biosynthesis occurs mainly in the mitochondria, but there also exists an alternative synthesis route for CDP-diacylglycerol that takes place in the endoplasmic reticulum. This second route may supplement this pathway. All membrane-localized enzymes are coloured dark green in the image. First, dihydroxyacetone phosphate (or glycerone phosphate) from glycolysis is used by the cytosolic enzyme glycerol-3-phosphate dehydrogenase [NAD(+)] to synthesize sn-glycerol 3-phosphate. Second, the mitochondrial outer membrane enzyme glycerol-3-phosphate acyltransferase esterifies an acyl-group to the sn-1 position of sn-glycerol 3-phosphate to form 1-acyl-sn-glycerol 3-phosphate (lysophosphatidic acid or LPA). Third, the enzyme 1-acyl-sn-glycerol-3-phosphate acyltransferase converts LPA into phosphatidic acid (PA or 1,2-diacyl-sn-glycerol 3-phosphate) by esterifying an acyl-group to the sn-2 position of the glycerol backbone. PA is then transferred to the inner mitochondrial membrane to continue cardiolipin synthesis. Fourth, magnesium-dependent phosphatidate cytidylyltransferase catalyzes the conversion of PA into CDP-diacylglycerol. Fifth, CDP-diacylglycerol--glycerol-3-phosphate 3-phosphatidyltransferase synthesizes phosphatidylglycerophosphate (PGP). Sixth, phosphatidylglycerophosphatase and protein-tyrosine phosphatase dephosphorylates PGP to form phosphatidylglycerol (PG). Last, cardiolipin synthase catalyzes the synthesis of cardiolipin by transferring a phosphatidyl group from a second CDP-diacylglycerol to PG. It requires a divalent metal cation cofactor.

## References
PMID 15057822, PMID 22673903, PMID 15489334, PMID 15632090